AGORA2 Klebsiella pneumoniae UHKPC24: Flavonoid, isoflavonoid, and polyphenol metabolism
Organism: Klebsiella pneumoniae UHKPC24
24 reactions and 24 genes.
Reactions are grouped by the subsystem they have in other AGORA2 strains.

reaction | equation | compartment | EC | gene rule | PMID
CCLYSMT: S-Adenosyl-L-methionine:cytochrome-c-L-lysine N6-methyltransferase | Protein N6,N6-dimethyl-L-lysine + S-Adenosyl-L-methionine <-> Protein N6,N6,N6-trimethyl-L-lysine + S-Adenosyl-L-homocysteine | cytoplasm | - | HK35_RS00025 | -
CLYSMT: S-Adenosyl-L-methionine:calmodulin-L-lysine N6-methyltransferase | S-Adenosyl-L-methionine + Calmodulin L-lysine <-> S-Adenosyl-L-homocysteine + Calmodulin N6-methyl-L-lysine + H+ | cytoplasm | - | HK35_RS00025 | -
MDHHTMT: S-adenosyl-L-methionine:16-methoxy-2,3-dihydro-3-hydroxytabersonine N-methyltransferase | 16-Methoxy-2,3-dihydro-3-hydroxytabersonine + S-Adenosyl-L-methionine <-> S-Adenosyl-L-homocysteine + Deacetoxyvindoline + H+ | cytoplasm | - | WP_002888841.1 or HK35_RS20600 | -
SMTHFMT: S-Adenosyl-L-methionine:5,7,4-trihydroxyflavone 4-O-methyltransferase | S-Adenosyl-L-methionine + Apigenin <-> Acacetin + S-Adenosyl-L-homocysteine + H+ | cytoplasm | - | WP_016197620.1 or HK35_RS10555 | -
DHMISHL: 2,7-dihydroxy-4-methoxyisoflavanone hydro-lyase | 2,7-Dihydroxy-4-methoxyisoflavanone <-> Formononetin + H2O | cytoplasm | - | WP_002894164.1 | -
HCCOAHCLT: hydroxycinnamoyl-CoA:anthocyanidin 3,5-diglucoside 5-O-glucoside-6-O-hydroxycinnamoyltransferase | Caffeoyl-CoA + Pelargonidin 3,5-di-beta-D-glucoside <-> CoA + H+ + Pelargonidin 3-glucoside 5-caffeoylglucoside | cytoplasm | - | HK35_RS09225 | -
HCCOAHCMLT: hydroxycinnamoyl-CoA:anthocyanidin 3,5-diglucoside 5-O-glucoside-6-O-hydroxycinnamoyltransferase | Caffeoyl-CoA + Delphinidin 3,5-diglucoside <-> CoA + Delphinidin 3-glucoside 5-caffoyl-glucoside + H+ | cytoplasm | - | HK35_RS09225 | -
HCCOAHCT: hydroxycinnamoyl-CoA:anthocyanidin 3,5-diglucoside 5-O-glucoside-6-O-hydroxycinnamoyltransferase | 4-coumaroyl-CoA(4-) + Pelargonidin 3,5-di-beta-D-glucoside <-> Pelargonidin 3-O-beta-D-glucoside 5-O-(6-coumaroyl-beta-D-glucoside) + CoA | cytoplasm | - | HK35_RS09225 | -
HCLCOAHCT: hydroxycinnamoyl-CoA:anthocyanidin 3,5-diglucoside 5-O-glucoside-6-O-hydroxycinnamoyltransferase | 4-coumaroyl-CoA(4-) + Delphinidin 3,5-diglucoside <-> Delphinidin 3-O-beta-D-glucoside 5-O-(6-coumaroyl-beta-D-glucoside) + CoA | cytoplasm | - | HK35_RS09225 | -
HCMLCOAHCLT: hydroxycinnamoyl-CoA:anthocyanidin 3,5-diglucoside 5-O-glucoside-6-O-hydroxycinnamoyltransferase | Caffeoyl-CoA + Cyanin <-> Cyanidin 3-glucoside 5-caffeoylglucoside + CoA + H+ | cytoplasm | - | HK35_RS09225 | -
HCMLCOAHCT: hydroxycinnamoyl-CoA:anthocyanidin 3,5-diglucoside 5-O-glucoside-6-O-hydroxycinnamoyltransferase | 4-coumaroyl-CoA(4-) + Cyanin <-> Cyanidin 3-O-beta-D-glucoside 5-O-(6-coumaroyl-beta-D-glucoside) + CoA | cytoplasm | - | HK35_RS09225 | -
HDHGHL: 2-hydroxy-2,3-dihydrogenistein hydro-lyase (genistein-forming) | 2-Hydroxy-2,3-dihydrogenistein <-> Genistein + H2O | cytoplasm | - | WP_002894164.1 | -
MCOAMT: Malonyl-CoA:anthranilate N-malonyltransferase | anthranilate + Malonyl-CoA <-> CoA + N-Malonylanthranilate | cytoplasm | - | WP_002889295.1 or HK35_RS20805 | -
MCOOR: 4-Methylcatechol:oxygen 1,2-oxidoreductase(decyclizing) | 4-Methylcatechol + O2 <-> 3-Methyl-cis,cis-muconate + 2 H+ | cytoplasm | - | HK35_RS08415 or WP_002906469.1 | -
MNDLTOR: (R)-mandelate:NAD+ 2-oxidoreductase | NAD+ + (R)-Mandelate <-> Benzoylformate + H+ + NADH | cytoplasm | - | WP_002913227.1 or HK35_RS23630 or WP_002920570.1 or HK35_RS21435 or WP_004884666.1 | -
QRCTNOR: quercetin:oxygen 2,3-oxidoreductase (decyclizing) | O2 + Quercetin <-> 2-Protocatechoylphloroglucinolcarboxylate + carbon monoxide | cytoplasm | - | WP_002920779.1 or WP_002898931.1 | -
RCTRNLOR: (R)-(+)-Citronellal:NAD+ Oxidoreductase | H2O + NAD+ + (R)-(+)-Citronellal <-> Citronellate + 2 H+ + NADH | cytoplasm | - | WP_004884666.1 or HK35_RS23630 or WP_002913227.1 or WP_002920570.1 or HK35_RS21435 | -
SCTRNLOR: (S)-(-)-Citronellal:NAD+ Oxidoreductase | H2O + NAD+ + (S)-3,7-Dimethyloct-6-enal <-> Citronellate + 2 H+ + NADH | cytoplasm | - | WP_004884666.1 or WP_002913227.1 or HK35_RS21435 or WP_002920570.1 or HK35_RS23630 | -
TCNMTGT: UDPglucose:trans-cinnamate beta-D-glucosyltransferase | trans-Cinnamate + UDPglucose <-> trans-Cinnamoyl beta-D-glucoside + UDP | cytoplasm | - | WP_002883321.1 | -
THIFHL: 2,7,4-trihydroxyisoflavanone hydro-lyase (daidzein-forming) | 2,7,4-Trihydroxyisoflavanone <-> Daidzein + H2O | cytoplasm | - | WP_002894164.1 | -
TMCOR: thiomorpholine-3-carboxylate:NADP+ 5,6-oxidoreductase | NADP+ + Thiomorpholine 3-carboxylate <-> 3,4-Dehydrothiomorpholine-3-carboxylate + H+ + NADPH | cytoplasm | - | WP_002898812.1 or HK35_RS00860 | -
TMRPNCOR: thiomorpholine-3-carboxylate:NAD+ 5,6-oxidoreductase | NAD+ + Thiomorpholine 3-carboxylate <-> 3,4-Dehydrothiomorpholine-3-carboxylate + H+ + NADH | cytoplasm | - | WP_002898812.1 or HK35_RS00860 | -
VXNTHNNI: violaxanthin-neoxanthin isomerase (epoxide-opening) | Violaxanthin <-> Neoxanthin | cytoplasm | - | HK35_RS12510 or HK35_RS21370 or HK35_RS13895 | -
VXTHNNXI: violaxanthin-neoxanthin isomerase (epoxide-opening) | 9-cis-Neoxanthin <-> 9-cis-Violaxanthin | cytoplasm | - | HK35_RS12510 or HK35_RS21370 or HK35_RS13895 | -